TBepimetabat149Balanced (celawson87/reverseEcology): MLST|Purine conversions
Organism: an organism or community that the file does not name
3 reactions and 1 gene.

- ATP + GMP ⇌ ADP + GDP in the cytoplasm. ATP:(d)GMP phosphotransferase (EC 2.7.4.8), encoded by kb|g.236042.CDS.464.
- dATP + GMP ⇌ GDP + dADP in the cytoplasm. guanylate kinase (GMP:dATP) (EC 2.7.4.8), encoded by kb|g.236042.CDS.464.
- ATP + dGMP ⇌ ADP + dGDP in the cytoplasm. ATP:(d)GMP phosphotransferase (EC 2.7.4.12, 2.7.4.8), encoded by kb|g.236042.CDS.464.